Membrane bioenergetics in an organism or community that the file does not name
Subsystem of SRR9221975.asm1 (Gibbons-Lab/2021_microbiome_course_data), a genome-scale metabolic model of an organism or community that the file does not name. It holds 4 reactions and 5 genes.
The model file names no subsystems; reactions are grouped by the subsystem or pathway that their identifiers have in BiGG, VMH, KEGG or MetaCyc, so a group may be only a fragment of its pathway.

reaction | equation | compartment | EC | gene rule | PMID
FMNRy: FMN reductase  NADPH dependent | FMN C17H19N4O9P + H+ + NADPH → Flavin mononucleotide reduced C17H21N4O9P + NADP+ | cytosol | - | - | -
CYTB_B2: Menaquinol oxidase  71 protons | 2 H+ [cytosol] + Menaquinol 7 [cytosol] + 0.5 O2 [cytosol] → H2O [cytosol] + 2 H+ [extracellular space] + Menaquinone 7 [cytosol] | several | - | k79_5_182 and k79_5_183 | -
NADH4: NADH dehydrogenase  Menaquinone 7  no proton | H+ + Menaquinone 7 + NADH → Menaquinol 7 + NAD+ | cytosol | - | k79_87_13 | -
NTR3B: Nitrate reductase | 2 H+ [cytosol] + Menaquinol 7 [cytosol] + Nitrate [cytosol] → H2O [cytosol] + 2 H+ [extracellular space] + Menaquinone 7 [cytosol] + Nitrite [cytosol] | several | - | k79_99_49 or (k79_5_192 and k79_99_49) | -

Genes: k79_5_182, k79_5_183, k79_87_13, k79_99_49, k79_5_192